Transport reactions in Homo sapiens (part 3 of 19)
Subsystem of blankName (MetNetComp/sbml2escher), a genome-scale metabolic model of Homo sapiens. It holds 4157 reactions and 563 genes.

- 2-hydroxybutyrate [cytosol] + butyrate [extracellular] ⇌ 2-hydroxybutyrate [extracellular] + butyrate [cytosol]. MAR06012, encoded by SLC16A8 or SLC16A6 or SLC16A7 or SLC16A3 or SLC16A1 or SLC16A4 or SLC16A5. PMID 12739169.
- 2-hydroxybutyrate [cytosol] + retinoate [extracellular] ⇌ 2-hydroxybutyrate [extracellular] + retinoate [cytosol]. MAR06013, encoded by SLC16A8 or SLC16A6 or SLC16A7 or SLC16A3 or SLC16A1 or SLC16A4 or SLC16A5. PMID 12739169.
- 2-hydroxybutyrate [cytosol] + AKG [extracellular] ⇌ 2-hydroxybutyrate [extracellular] + AKG [cytosol]. MAR06030, encoded by SLC16A8 or SLC16A6 or SLC16A7 or SLC16A3 or SLC16A1 or SLC16A4 or SLC16A5. PMID 12739169.
- (R)-3-hydroxybutanoate [cytosol] + 2-hydroxybutyrate [extracellular] ⇌ (R)-3-hydroxybutanoate [extracellular] + 2-hydroxybutyrate [cytosol]. MAR06054, encoded by SLC16A8 or SLC16A6 or SLC16A7 or SLC16A3 or SLC16A1 or SLC16A4 or SLC16A5. PMID 12739169.
- (R)-3-hydroxybutanoate [extracellular] + H+ [extracellular] → (R)-3-hydroxybutanoate [cytosol] + H+ [cytosol]. MAR05018, encoded by SLC16A8 or SLC16A6 or SLC16A7 or SLC16A3 or SLC16A1 or SLC16A4 or SLC16A5. PMID 12739169, 18305372.
- (R)-3-hydroxybutanoate [cytosol] + pyruvate [extracellular] ⇌ (R)-3-hydroxybutanoate [extracellular] + pyruvate [cytosol]. MAR06021, encoded by SLC16A8 or SLC16A6 or SLC16A7 or SLC16A3 or SLC16A1 or SLC16A4 or SLC16A5. PMID 12739169.
- (R)-3-hydroxybutanoate [cytosol] + AKG [extracellular] ⇌ (R)-3-hydroxybutanoate [extracellular] + AKG [cytosol]. MAR06029, encoded by SLC16A8 or SLC16A6 or SLC16A7 or SLC16A3 or SLC16A1 or SLC16A4 or SLC16A5. PMID 12739169.
- (R)-3-hydroxybutanoate [cytosol] + acetate [extracellular] ⇌ (R)-3-hydroxybutanoate [extracellular] + acetate [cytosol]. MAR06036, encoded by SLC16A8 or SLC16A6 or SLC16A7 or SLC16A3 or SLC16A1 or SLC16A4 or SLC16A5. PMID 12739169.
- (R)-3-hydroxybutanoate [cytosol] + formate [extracellular] ⇌ (R)-3-hydroxybutanoate [extracellular] + formate [cytosol]. MAR06041, encoded by SLC16A8 or SLC16A6 or SLC16A7 or SLC16A3 or SLC16A1 or SLC16A4 or SLC16A5. PMID 12739169.
- (R)-3-hydroxybutanoate [cytosol] + propanoate [extracellular] ⇌ (R)-3-hydroxybutanoate [extracellular] + propanoate [cytosol]. MAR06045, encoded by SLC16A8 or SLC16A6 or SLC16A7 or SLC16A3 or SLC16A1 or SLC16A4 or SLC16A5. PMID 12739169.
- (R)-3-hydroxybutanoate [cytosol] + acetoacetate [extracellular] ⇌ (R)-3-hydroxybutanoate [extracellular] + acetoacetate [cytosol]. MAR06047, encoded by SLC16A8 or SLC16A6 or SLC16A7 or SLC16A3 or SLC16A1 or SLC16A4 or SLC16A5. PMID 12739169.
- (R)-3-hydroxybutanoate [cytosol] + L-lactate [extracellular] ⇌ (R)-3-hydroxybutanoate [extracellular] + L-lactate [cytosol]. MAR06050, encoded by SLC16A8 or SLC16A6 or SLC16A7 or SLC16A3 or SLC16A1 or SLC16A4 or SLC16A5. PMID 12739169.
- (R)-3-hydroxybutanoate [cytosol] + butyrate [extracellular] ⇌ (R)-3-hydroxybutanoate [extracellular] + butyrate [cytosol]. MAR06052, encoded by SLC16A8 or SLC16A6 or SLC16A7 or SLC16A3 or SLC16A1 or SLC16A4 or SLC16A5. PMID 12739169.
- (R)-3-hydroxybutanoate [cytosol] + retinoate [extracellular] ⇌ (R)-3-hydroxybutanoate [extracellular] + retinoate [cytosol]. MAR06053, encoded by SLC16A8 or SLC16A6 or SLC16A7 or SLC16A3 or SLC16A1 or SLC16A4 or SLC16A5. PMID 12739169.
- acetoacetate [cytosol] + retinoate [extracellular] ⇌ acetoacetate [extracellular] + retinoate [cytosol]. MAR06005, encoded by SLC16A8 or SLC16A6 or SLC16A7 or SLC16A3 or SLC16A1 or SLC16A4 or SLC16A5. PMID 12739169.
- acetoacetate [extracellular] + H+ [extracellular] → acetoacetate [cytosol] + H+ [cytosol]. MAR04976, encoded by SLC16A8 or SLC16A6 or SLC16A7 or SLC16A3 or SLC16A1 or SLC16A4 or SLC16A5. PMID 12107270, 12739169, 12829793, 17173541, 17245649, 18305372, 18375207, 8476015, 8557697, 9786900.
- acetoacetate [cytosol] + pyruvate [extracellular] ⇌ acetoacetate [extracellular] + pyruvate [cytosol]. MAR06000, encoded by SLC16A8 or SLC16A6 or SLC16A7 or SLC16A3 or SLC16A1 or SLC16A4 or SLC16A5. PMID 12739169.
- acetoacetate [cytosol] + formate [extracellular] ⇌ acetoacetate [extracellular] + formate [cytosol]. MAR06002, encoded by SLC16A8 or SLC16A6 or SLC16A7 or SLC16A3 or SLC16A1 or SLC16A4 or SLC16A5. PMID 12739169.
- acetoacetate [cytosol] + propanoate [extracellular] ⇌ acetoacetate [extracellular] + propanoate [cytosol]. MAR06003, encoded by SLC16A8 or SLC16A6 or SLC16A7 or SLC16A3 or SLC16A1 or SLC16A4 or SLC16A5. PMID 12739169.
- acetoacetate [extracellular] + L-lactate [cytosol] ⇌ acetoacetate [cytosol] + L-lactate [extracellular]. MAR06004, encoded by SLC16A8 or SLC16A6 or SLC16A7 or SLC16A3 or SLC16A1 or SLC16A4 or SLC16A5. PMID 12739169.
- acetoacetate [extracellular] + AKG [cytosol] ⇌ acetoacetate [cytosol] + AKG [extracellular]. MAR06025, encoded by SLC16A8 or SLC16A6 or SLC16A7 or SLC16A3 or SLC16A1 or SLC16A4 or SLC16A5. PMID 12739169.
- acetoacetate [cytosol] + butyrate [extracellular] ⇌ acetoacetate [extracellular] + butyrate [cytosol]. MAR06046, encoded by SLC16A8 or SLC16A6 or SLC16A7 or SLC16A3 or SLC16A1 or SLC16A4 or SLC16A5. PMID 12739169.
- butyrate [extracellular] ⇌ butyrate [cytosol]. MAR00155, encoded by SLC27A6 or FABP3 or SLC27A1 or CD36 or SLC27A3 or FABP2 or FABP1 or FABP7 or FABP5 or SLC27A4 or FABP6 or FABP4 or FABP12 or FABP9.
- butyrate [cytosol] + pyruvate [extracellular] ⇌ butyrate [extracellular] + pyruvate [cytosol]. MAR06019, encoded by SLC16A8 or SLC16A6 or SLC16A7 or SLC16A3 or SLC16A1 or SLC16A4 or SLC16A5. PMID 12739169.
- AKG [cytosol] + butyrate [extracellular] ⇌ AKG [extracellular] + butyrate [cytosol]. MAR06027, encoded by SLC16A8 or SLC16A6 or SLC16A7 or SLC16A3 or SLC16A1 or SLC16A4 or SLC16A5. PMID 12739169.
- AKG [cytosol] + formate [extracellular] ⇌ AKG [extracellular] + formate [cytosol]. MAR06023, encoded by SLC16A8 or SLC16A6 or SLC16A7 or SLC16A3 or SLC16A1 or SLC16A4 or SLC16A5. PMID 12739169.
- AKG [cytosol] + propanoate [extracellular] ⇌ AKG [extracellular] + propanoate [cytosol]. MAR06024, encoded by SLC16A8 or SLC16A6 or SLC16A7 or SLC16A3 or SLC16A1 or SLC16A4 or SLC16A5. PMID 12739169.
- AKG [cytosol] + L-lactate [extracellular] ⇌ AKG [extracellular] + L-lactate [cytosol]. MAR06026, encoded by SLC16A8 or SLC16A6 or SLC16A7 or SLC16A3 or SLC16A1 or SLC16A4 or SLC16A5. PMID 12739169.
- AKG [cytosol] + retinoate [extracellular] ⇌ AKG [extracellular] + retinoate [cytosol]. MAR06028, encoded by SLC16A8 or SLC16A6 or SLC16A7 or SLC16A3 or SLC16A1 or SLC16A4 or SLC16A5. PMID 12739169.
- AKG [cytosol] + 4-hydroxy-2-quinolinecarboxylic acid [extracellular] ⇌ 4-hydroxy-2-quinolinecarboxylic acid [cytosol] + AKG [extracellular]. Transport of Kynurenic Acid, encoded by SLC22A8 or SLC22A6.
- 4-hydroxy-2-quinolinecarboxylic acid [extracellular] ⇌ 4-hydroxy-2-quinolinecarboxylic acid [cytosol]. Transport of Kynurenic Acid, no gene assigned.
- 2-oxoadipate [cytosol] + AKG [extracellular] ⇌ AKG [cytosol] + 2-oxoadipate [extracellular]. Transport of 2-Oxoadipate by Alpha-Ketoglutarate Antiport (EC 3.1.1.4), no gene assigned.
- AKG [cytosol] + dehydroepiandrosterone sulfate [extracellular] → AKG [extracellular] + dehydroepiandrosterone sulfate [cytosol]. MAR09623, encoded by SLC22A7 or SLC22A11.
- AKG [extracellular] + homovanillate [cytosol] ⇌ AKG [cytosol] + homovanillate [extracellular]. Transport of Homovanillate by Oat3, encoded by SLC22A8. PMID 11967025, 12679720, 21865262.
- AKG [cytosol] + estrone 3-sulfate [extracellular] → AKG [extracellular] + estrone 3-sulfate [cytosol]. MAR09624, encoded by SLC22A7 or SLC22A11.
- AKG [extracellular] + 3-Hydroxy-Glutarate [cytosol] ⇌ AKG [cytosol] + 3-Hydroxy-Glutarate [extracellular]. Transport of 3-Hydroxy-Glutarate, Extracellular, Antiport, encoded by SLC22A8.
- AKG [cytosol] + L-2-aminoadipate [mitochondria] ⇌ AKG [mitochondria] + L-2-aminoadipate [cytosol]. MAR08022, encoded by SLC25A21.
- 2-oxoadipate [cytosol] + AKG [mitochondria] ⇌ 2-oxoadipate [mitochondria] + AKG [cytosol]. MAR04237, encoded by SLC25A21. PMID 14598172.
- AKG [cytosol] + succinate [mitochondria] ⇌ AKG [mitochondria] + succinate [cytosol]. MAR04851, encoded by SLC25A10. PMID 14598172, 17173541, 18406340, 10585886, 4424886, 4441366, 5099217, 8329439.
- AKG [cytosol] + malate [mitochondria] ⇌ AKG [mitochondria] + malate [cytosol]. MAR04852, encoded by SLC25A11. PMID 14598172, 17173541, 18406340, 10585886, 4424886, 4441366, 5099217, 8329439.
- AKG [mitochondria] + citrate [cytosol] + H+ [cytosol] → AKG [cytosol] + citrate [mitochondria] + H+ [mitochondria]. MAR06286, encoded by SLC25A1. PMID 14598172.
- AKG [cytosol] + Pi [mitochondria] → AKG [mitochondria] + Pi [cytosol]. MAR06330, encoded by SLC25A10. PMID 14598172, 10585886, 4424886, 4441366, 5099217, 8329439.
- AKG [mitochondria] + H+ [cytosol] + isocitrate [cytosol] → AKG [cytosol] + H+ [mitochondria] + isocitrate [mitochondria]. MAR06289, encoded by SLC25A1. PMID 14598172.
- AKG [cytosol] + isocitrate [peroxisome] → AKG [peroxisome] + isocitrate [cytosol]. MAR00713, encoded by HIF1A. PMID 16919238, 14598172, 18406340, 8132483, 16919238, 17173541.
- AKG [cytosol] ⇌ AKG [peroxisome]. MAR07797, no gene assigned.
- citrate [cytosol] + isocitrate [mitochondria] ⇌ citrate [mitochondria] + isocitrate [cytosol]. MAR04972, encoded by SLC25A1. PMID 14598172.
- citrate [mitochondria] + H+ [mitochondria] + malate [cytosol] → citrate [cytosol] + H+ [cytosol] + malate [mitochondria]. MAR04964, encoded by SLC25A1. PMID 14598172, 18406340, 8132483, 16919238, 17173541.
- citrate [mitochondria] + PEP [cytosol] ⇌ citrate [cytosol] + PEP [mitochondria]. MAR04971, encoded by SLC25A1. PMID 14598172.
- cis-aconitate [cytosol] + citrate [mitochondria] ⇌ cis-aconitate [mitochondria] + citrate [cytosol]. MAR06276, encoded by SLC25A1. PMID 14598172.
- cis-aconitate [cytosol] + isocitrate [mitochondria] ⇌ cis-aconitate [mitochondria] + isocitrate [cytosol]. MAR06277, encoded by SLC25A1. PMID 14598172.
- cis-aconitate [mitochondria] + PEP [cytosol] ⇌ cis-aconitate [cytosol] + PEP [mitochondria]. MAR06298, encoded by SLC25A1. PMID 14598172.
- AKG [mitochondria] + cis-aconitate [cytosol] + H+ [cytosol] → AKG [cytosol] + cis-aconitate [mitochondria] + H+ [mitochondria]. MAR06293, encoded by SLC25A1. PMID 14598172.
- AKG [cytosol] + isocitrate [mitochondria] ⇌ AKG [mitochondria] + isocitrate [cytosol]. Mitochondrial Carrier (Mc) Tcdb:2.A.29.7.2, encoded by SLC25A1. PMID 14598172, 16919238, 17173541, 18406340, 8132483.
- AKG [cytosol] + citrate [mitochondria] ⇌ AKG [mitochondria] + citrate [cytosol]. Mitochondrial Carrier (Mc) Tcdb:2.A.29.7.2, encoded by SLC25A1. PMID 14598172, 16919238, 17173541, 18406340, 8132483.
- AKG [cytosol] + cis-aconitate [mitochondria] ⇌ AKG [mitochondria] + cis-aconitate [cytosol]. Mitochondrial Carrier (Mc) Tcdb:2.A.29.7.2, encoded by SLC25A1. PMID 14598172, 16919238, 17173541, 18406340, 8132483.
- cis-aconitate [cytosol] + H+ [cytosol] + succinate [mitochondria] → cis-aconitate [mitochondria] + H+ [mitochondria] + succinate [cytosol]. MAR06294, encoded by SLC25A1. PMID 14598172.
- cis-aconitate [mitochondria] + succinate [cytosol] ⇌ cis-aconitate [cytosol] + succinate [mitochondria]. Mitochondrial Carrier (Mc) Tcdb:2.A.29.7.2, encoded by SLC25A1. PMID 14598172, 16919238, 17173541, 18406340, 8132483.
- cis-aconitate [cytosol] + H+ [cytosol] + malate [mitochondria] → cis-aconitate [mitochondria] + H+ [mitochondria] + malate [cytosol]. MAR06295, encoded by SLC25A1. PMID 14598172.
- cis-aconitate [mitochondria] + malate [cytosol] ⇌ cis-aconitate [cytosol] + malate [mitochondria]. Mitochondrial Carrier (Mc) Tcdb:2.A.29.7.2, encoded by SLC25A1. PMID 14598172, 16919238, 17173541, 18406340, 8132483.
- cis-aconitate [cytosol] + H+ [cytosol] + oxalate [mitochondria] → cis-aconitate [mitochondria] + H+ [mitochondria] + oxalate [cytosol]. MAR06296, encoded by SLC25A1. PMID 14598172.
- cis-aconitate [mitochondria] + oxalate [cytosol] ⇌ cis-aconitate [cytosol] + oxalate [mitochondria]. Mitochondrial Carrier (Mc) Tcdb:2.A.29.7.2, encoded by SLC25A1. PMID 14598172, 16919238, 17173541, 18406340, 8132483.
- cis-aconitate [cytosol] + 3 Na+ [cytosol] ⇌ 3 Na+ [extracellular] + cis-aconitate [extracellular]. Transport of Cis-Aconitate, Extracellular, no gene assigned.
- citrate [cytosol] + H+ [cytosol] + oxalate [mitochondria] → citrate [mitochondria] + H+ [mitochondria] + oxalate [cytosol]. MAR06288, encoded by SLC25A1. PMID 14598172.
- citrate [mitochondria] → citrate [cytosol]. MAR04957, no gene assigned.
- citrate [cytosol] + H+ [cytosol] + succinate [mitochondria] → citrate [mitochondria] + H+ [mitochondria] + succinate [cytosol]. MAR06287, encoded by SLC25A1. PMID 14598172.
- citrate [cytosol] + malate [mitochondria] ⇌ citrate [mitochondria] + malate [cytosol]. Citrate Transport, Mitochondrial (EC 4.2.1.56), encoded by SLC25A1. PMID 14598172.
- citrate [cytosol] + succinate [mitochondria] ⇌ citrate [mitochondria] + succinate [cytosol]. Mitochondrial Carrier (Mc) Tcdb:2.A.29.7.2, encoded by SLC25A1. PMID 14598172, 16919238, 17173541, 18406340, 8132483.
- citrate [mitochondria] + oxalate [cytosol] ⇌ citrate [cytosol] + oxalate [mitochondria]. Mitochondrial Carrier (Mc) Tcdb:2.A.29.7.2, encoded by SLC25A1. PMID 14598172, 16919238, 17173541, 18406340, 8132483.
- H+ [cytosol] + isocitrate [cytosol] + oxalate [mitochondria] → H+ [mitochondria] + isocitrate [mitochondria] + oxalate [cytosol]. MAR06292, encoded by SLC25A1. PMID 14598172.
- isocitrate [mitochondria] + PEP [cytosol] ⇌ isocitrate [cytosol] + PEP [mitochondria]. MAR06297, encoded by SLC25A1. PMID 14598172.
- H+ [cytosol] + isocitrate [cytosol] + succinate [mitochondria] → H+ [mitochondria] + isocitrate [mitochondria] + succinate [cytosol]. MAR06290, encoded by SLC25A1. PMID 14598172.
- isocitrate [mitochondria] + malate [cytosol] ⇌ isocitrate [cytosol] + malate [mitochondria]. Mitochondrial Carrier (Mc) Tcdb:2.A.29.7.2, encoded by SLC25A1. PMID 14598172, 16919238, 17173541, 18406340, 8132483.
- H+ [cytosol] + isocitrate [cytosol] + malate [mitochondria] → H+ [mitochondria] + isocitrate [mitochondria] + malate [cytosol]. MAR06291, encoded by SLC25A1. PMID 14598172.
- isocitrate [mitochondria] + succinate [cytosol] ⇌ isocitrate [cytosol] + succinate [mitochondria]. Mitochondrial Carrier (Mc) Tcdb:2.A.29.7.2, encoded by SLC25A1. PMID 14598172, 16919238, 17173541, 18406340, 8132483.
- isocitrate [cytosol] ⇌ isocitrate [peroxisome]. MAR06986, no gene assigned.
- isocitrate [mitochondria] + oxalate [cytosol] ⇌ isocitrate [cytosol] + oxalate [mitochondria]. Mitochondrial Carrier (Mc) Tcdb:2.A.29.7.2, encoded by SLC25A1. PMID 14598172, 16919238, 17173541, 18406340, 8132483.
- isocitrate [extracellular] ⇌ isocitrate [cytosol]. Transport of Isocitrate, no gene assigned.
- fumarate [cytosol] + succinate [mitochondria] ⇌ fumarate [mitochondria] + succinate [cytosol]. MAR04854, encoded by SLC25A10. PMID 14598172, 17173541, 18406340, 10585886, 4424886, 4441366, 5099217, 8329439.
- fumarate [cytosol] + malate [mitochondria] ⇌ fumarate [mitochondria] + malate [cytosol]. MAR04855, encoded by SLC25A11. PMID 14598172, 17173541, 18406340, 10585886, 4424886, 4441366, 5099217, 8329439.
- fumarate [cytosol] + thiosulfate [mitochondria] ⇌ fumarate [mitochondria] + thiosulfate [cytosol]. MAR06521, encoded by SLC25A10.
- fumarate [cytosol] + sulfite [mitochondria] ⇌ fumarate [mitochondria] + sulfite [cytosol]. MAR08741, encoded by SLC25A10.
- fumarate [cytosol] + sulfate [mitochondria] ⇌ fumarate [mitochondria] + sulfate [cytosol]. MAR08742, encoded by SLC25A10.
- 2 ATP [cytosol] + 2 H2O [cytosol] + sulfate [cytosol] → 2 ADP [cytosol] + 2 H+ [cytosol] + 2 Pi [cytosol] + sulfate [extracellular]. MAR01913, no gene assigned. PMID 15297262.
- HCO3- [cytosol] + sulfate [extracellular] → HCO3- [extracellular] + sulfate [cytosol]. MAR01914, encoded by SLC26A3 or SLC26A8 or SLC26A1 or SLC26A7 or SLC26A2 or SLC26A9 or SLC26A11. PMID 12759755.
- 3alpha,12alpha-dihydroxy-5beta-cholanate [cytosol] + HCO3- [extracellular] ⇌ HCO3- [cytosol] + 3alpha,12alpha-dihydroxy-5beta-cholanate [extracellular]. Transport of Deoxycholate, Antiport with Bicarbonate, no gene assigned. PMID 9334206.
- 2 HCO3- [cytosol] + sulfate [extracellular] → 2 HCO3- [extracellular] + sulfate [cytosol]. MAR04946, encoded by SLC26A3 or SLC26A8 or SLC26A1 or SLC26A7 or SLC26A2 or SLC26A9 or SLC26A11. PMID 12759755.
- HCO3- [extracellular] + taurodeoxycholate [cytosol] ⇌ HCO3- [cytosol] + taurodeoxycholate [extracellular]. Transport of Taurodeoxycholate, Antiport with Bicarbonate, no gene assigned. PMID 9334206.
- HCO3- [cytosol] + Na+ [cytosol] → HCO3- [extracellular] + Na+ [extracellular]. MAR05432, encoded by SLC4A7.
- HCO3- [extracellular] + 5beta-cholestane-3alpha,7alpha,12alpha,24s,25-pentol [cytosol] ⇌ HCO3- [cytosol] + 5beta-cholestane-3alpha,7alpha,12alpha,24s,25-pentol [extracellular]. Transport of 5Beta-Cholestane-3Alpha, 7Alpha, 12Alpha, 24S, 25-Pentol, Atiport with Bicarbonate, no gene assigned. PMID 9334206.
- HCO3- [cytosol] + 2 Na+ [cytosol] → HCO3- [extracellular] + 2 Na+ [extracellular]. MAR05448, encoded by SLC4A4 or SLC4A5. PMID 14722772.
- HCO3- [extracellular] + malonate [cytosol] ⇌ HCO3- [cytosol] + malonate [extracellular]. Malonate Transport, Antiport with Bicarbonate, no gene assigned. PMID 3627105.
- HCO3- [cytosol] + thyroxine [extracellular] → HCO3- [extracellular] + thyroxine [cytosol]. MAR06096, encoded by SLCO1A2 or SLCO4A1 or SLCO1B1 or SLCO1C1.
- HCO3- [cytosol] + 12-Dehydrocholic acid; 12-Oxodeoxycholic acid; 12oxo-3alpha,7alpha-Dihydroxy-5beta-cholan-24-oic acid [extracellular] ⇌ HCO3- [extracellular] + 12-Dehydrocholic acid; 12-Oxodeoxycholic acid; 12oxo-3alpha,7alpha-Dihydroxy-5beta-cholan-24-oic acid [cytosol]. 12-Dehydrocholic acid transport via bicarbonate countertransport, encoded by SLCO1B3 or SLCO1B1 or SLC51A or SLC51B. PMID 25210150, 26579438.
- ATP [cytosol] + H2O [cytosol] + 12-Dehydrocholic acid; 12-Oxodeoxycholic acid; 12oxo-3alpha,7alpha-Dihydroxy-5beta-cholan-24-oic acid [cytosol] → ADP [cytosol] + H+ [cytosol] + Pi [cytosol] + 12-Dehydrocholic acid; 12-Oxodeoxycholic acid; 12oxo-3alpha,7alpha-Dihydroxy-5beta-cholan-24-oic acid [extracellular]. 12-Dehydrocholic acid ABC bile acid transporter, encoded by ABCC2 or ABCB11 or ABCC3 or ABCC4. PMID 25210150, 26579438, 23506869.
- 2 Na+ [extracellular] + 12-Dehydrocholic acid; 12-Oxodeoxycholic acid; 12oxo-3alpha,7alpha-Dihydroxy-5beta-cholan-24-oic acid [extracellular] → 2 Na+ [cytosol] + 12-Dehydrocholic acid; 12-Oxodeoxycholic acid; 12oxo-3alpha,7alpha-Dihydroxy-5beta-cholan-24-oic acid [cytosol]. 12-Dehydrocholic acid transport via sodium cotransport, encoded by SLC10A1 or SLC10A2. PMID 25210150, 26579438.
- HCO3- [cytosol] + 3-Dehydrochenodeoxychollyc acid; 7oxo-3alpha-hydroxy-5beta-cholan-24-oic acid [extracellular] ⇌ HCO3- [extracellular] + 3-Dehydrochenodeoxychollyc acid; 7oxo-3alpha-hydroxy-5beta-cholan-24-oic acid [cytosol]. 3-Dehydrochenodeoxycholic acid transport via bicarbonate countertransport, encoded by SLCO1B3 or SLCO1B1 or SLC51A or SLC51B. PMID 25210150, 26579438.
- HCO3- [cytosol] + 3-Dehydrocholic acid; 3oxo-7alpha,12alpha-Dihydroxy-5beta-cholan-24-oic acid [extracellular] ⇌ HCO3- [extracellular] + 3-Dehydrocholic acid; 3oxo-7alpha,12alpha-Dihydroxy-5beta-cholan-24-oic acid [cytosol]. 3-Dehydrocholic acid  transport via bicarbonate countertransport, encoded by SLCO1B3 or SLCO1B1 or SLC51A or SLC51B. PMID 25210150, 26579438.
- HCO3- [cytosol] + 3-dehydro-Deoxycholate [extracellular] ⇌ HCO3- [extracellular] + 3-dehydro-Deoxycholate [cytosol]. 3-dehydro-deoxycholic acid transport via bicarbonate countertransport, encoded by SLCO1B3 or SLCO1B1 or SLC51A or SLC51B. PMID 25210150, 26579438.
- HCO3- [cytosol] + 3-dehydro-Lithocholate [extracellular] ⇌ HCO3- [extracellular] + 3-dehydro-Lithocholate [cytosol]. 3-dehydro-lithocholic acid transport via bicarbonate countertransport, encoded by SLCO1B3 or SLCO1B1 or SLC51A or SLC51B. PMID 25210150, 26579438.
- HCO3- [cytosol] + 7-Dehydrochenodeoxycholic acid; 7oxo-3alpha-hydroxy-5beta-cholan-24-oic acid [extracellular] ⇌ HCO3- [extracellular] + 7-Dehydrochenodeoxycholic acid; 7oxo-3alpha-hydroxy-5beta-cholan-24-oic acid [cytosol]. 7-Dehydrochenodeoxycholic acid transport via bicarbonate countertransport, encoded by SLCO1B3 or SLCO1B1 or SLC51A or SLC51B. PMID 25210150, 26579438.
- HCO3- [cytosol] + 7-Dehydrocholic acid; 7-Oxodeoxycholic acid; 7oxo-3alpha,12alpha-Dihydroxy-5beta-cholan-24-oic acid [extracellular] ⇌ HCO3- [extracellular] + 7-Dehydrocholic acid; 7-Oxodeoxycholic acid; 7oxo-3alpha,12alpha-Dihydroxy-5beta-cholan-24-oic acid [cytosol]. 7-Dehydrocholic acid transport via bicarbonate countertransport, encoded by SLCO1B3 or SLCO1B1 or SLC51A or SLC51B. PMID 25210150, 26579438.
- HCO3- [cytosol] + Cholic acid 3-sulfate [extracellular] ⇌ HCO3- [extracellular] + Cholic acid 3-sulfate [cytosol]. Cholic acid 3-sulfate transport via bicarbonate countertransport, encoded by SLCO1B3 or SLCO1B1. PMID 19131563.
- HCO3- [cytosol] + sulfochenodeoxycholate [extracellular] ⇌ HCO3- [extracellular] + sulfochenodeoxycholate [cytosol]. Chenodeoxycholic acid 3-sulfate transport via bicarbonate countertransport, encoded by SLCO1B3 or SLCO1B1. PMID 19131563.
- HCO3- [cytosol] + Coprostanol [extracellular] ⇌ HCO3- [extracellular] + Coprostanol [cytosol]. Coprostanol transport via bicarbonate countertransport, encoded by SLCO1B3 or SLCO1B1 or SLC51A or SLC51B. PMID 25210150, 26579438.
- HCO3- [cytosol] + Deoxycholic acid 3-sulfate [extracellular] ⇌ HCO3- [extracellular] + Deoxycholic acid 3-sulfate [cytosol]. Deoxycholic acid 3-sulfate transport via bicarbonate countertransport, encoded by SLCO1B3 or SLCO1B1. PMID 19131563.
- HCO3- [cytosol] + Glycocholic acid 3-sulfate [extracellular] ⇌ HCO3- [extracellular] + Glycocholic acid 3-sulfate [cytosol]. Glycocholic acid 3-sulfate transport via bicarbonate countertransport, encoded by SLCO1B3 or SLCO1B1. PMID 19131563.
- HCO3- [cytosol] + Glycochenodeoxycholic acid 3-sulfate [extracellular] ⇌ HCO3- [extracellular] + Glycochenodeoxycholic acid 3-sulfate [cytosol]. Glycochenodeoxycholic acid 3-sulfate via bicarbonate countertransport, encoded by SLCO1B3 or SLCO1B1. PMID 19131563.
- HCO3- [cytosol] + Glycodeoxycholic acid 3-sulfate [extracellular] ⇌ HCO3- [extracellular] + Glycodeoxycholic acid 3-sulfate [cytosol]. Glycodeoxycholic acid 3-sulfate via bicarbonate countertransport, encoded by SLCO1B3 or SLCO1B1. PMID 19131563.
- HCO3- [cytosol] + Glycoursodeoxycholic acid 3-sulfate [extracellular] ⇌ HCO3- [extracellular] + Glycoursodeoxycholic acid 3-sulfate [cytosol]. Glycoursodeoxycholic acid 3-sulfate via bicarbonate countertransport, encoded by SLCO1B3 or SLCO1B1. PMID 19131563.
- HCO3- [cytosol] + Hyocholic acid; gamma-Muricholate [extracellular] ⇌ HCO3- [extracellular] + Hyocholic acid; gamma-Muricholate [cytosol]. hyocholic acid transport via bicarbonate countertransport, encoded by SLCO1B3 or SLCO1B1 or SLC51A or SLC51B. PMID 25210150, 26579438.
- HCO3- [cytosol] + Isochenodeoxycholic acid; 3beta,7alpha-Dihydroxy-5beta-cholanic acid [extracellular] ⇌ HCO3- [extracellular] + Isochenodeoxycholic acid; 3beta,7alpha-Dihydroxy-5beta-cholanic acid [cytosol]. Isochenodeoxycholic acid transport via bicarbonate countertransport, encoded by SLCO1B3 or SLCO1B1 or SLC51A or SLC51B. PMID 25210150, 26579438.
- HCO3- [cytosol] + Isochenodeoxycholic acid; 3beta,7alpha,12alpha-Trihydroxy-5beta-cholanic acid [extracellular] ⇌ HCO3- [extracellular] + Isochenodeoxycholic acid; 3beta,7alpha,12alpha-Trihydroxy-5beta-cholanic acid [cytosol]. Isocholic acid transport via bicarbonate countertransport, encoded by SLCO1B3 or SLCO1B1 or SLC51A or SLC51B. PMID 25210150, 26579438.
- HCO3- [cytosol] + Lithocholic acid 3-sulfate [extracellular] ⇌ HCO3- [extracellular] + Lithocholic acid 3-sulfate [cytosol]. Lithocholic acid 3-sulfate transport via bicarbonate countertransport, encoded by SLCO1B3 or SLCO1B1. PMID 19131563.
- HCO3- [cytosol] + Taurocholic acid 3-sulfate [extracellular] ⇌ HCO3- [extracellular] + Taurocholic acid 3-sulfate [cytosol]. Taurocholic acid 3-sulfate transport via bicarbonate countertransport, encoded by SLCO1B3 or SLCO1B1. PMID 19131563.
- HCO3- [cytosol] + Taurochenodeoxycholic acid 3-sulfate [extracellular] ⇌ HCO3- [extracellular] + Taurochenodeoxycholic acid 3-sulfate [cytosol]. Taurochenodeoxycholic acid 3-sulfate transport via bicarbonate countertransport, encoded by SLCO1B3 or SLCO1B1. PMID 19131563.
- HCO3- [cytosol] + Taurodeoxycholic acid 3-sulfate [extracellular] ⇌ HCO3- [extracellular] + Taurodeoxycholic acid 3-sulfate [cytosol]. Taurodeoxycholic acid 3-sulfate transport via bicarbonate countertransport, encoded by SLCO1B3 or SLCO1B1. PMID 19131563.
- HCO3- [cytosol] + Taurohyocholic acid; N-(3alpha,6alpha,7alpha-Trihydroxy-5beta-cholan-24-oyl)taurine [extracellular] ⇌ HCO3- [extracellular] + Taurohyocholic acid; N-(3alpha,6alpha,7alpha-Trihydroxy-5beta-cholan-24-oyl)taurine [cytosol]. taurohyocholic acid transport via bicarbonate countertransport, encoded by SLCO1B3 or SLCO1B1 or SLC51A or SLC51B. PMID 25210150, 26579438.
- HCO3- [cytosol] + Tauroursodeoxycholic acid 3-sulfate [extracellular] ⇌ HCO3- [extracellular] + Tauroursodeoxycholic acid 3-sulfate [cytosol]. Tauroursodeoxycholic acid 3-sulfate transport via bicarbonate countertransport, encoded by SLCO1B3 or SLCO1B1. PMID 19131563.
- HCO3- [cytosol] + Ursocholic acid; 3alpha,7beta,12alpha-Trihydroxy-5beta-cholan-24-oic acid; 3alpha,7beta,12alpha-Trihydroxy-5beta-cholanic acid; 7beta-Hydroxyisocholic acid; 7-Epicholic acid [extracellular] ⇌ HCO3- [extracellular] + Ursocholic acid; 3alpha,7beta,12alpha-Trihydroxy-5beta-cholan-24-oic acid; 3alpha,7beta,12alpha-Trihydroxy-5beta-cholanic acid; 7beta-Hydroxyisocholic acid; 7-Epicholic acid [cytosol]. Ursocholic acid transport via bicarbonate countertransport, encoded by SLCO1B3 or SLCO1B1 or SLC51A or SLC51B. PMID 25210150, 26579438.
- HCO3- [cytosol] + Ursodeoxycholic acid 3-sulfate [extracellular] ⇌ HCO3- [extracellular] + Ursodeoxycholic acid 3-sulfate [cytosol]. Ursodeoxycholic acid 3-sulfate transport via bicarbonate countertransport, encoded by SLCO1B3 or SLCO1B1. PMID 19131563.
- HCO3- [cytosol] + ursodeoxycholate [extracellular] ⇌ HCO3- [extracellular] + ursodeoxycholate [cytosol]. Ursodeoxycholic acid transport via bicarbonate countertransport, encoded by SLCO1B3 or SLCO1B1 or SLC51A or SLC51B. PMID 25210150, 26579438.
- ATP [cytosol] + H2O [cytosol] + ursodeoxycholate [cytosol] → ADP [cytosol] + H+ [cytosol] + Pi [cytosol] + ursodeoxycholate [extracellular]. Transport of Bile Acid, Ursodeoxycholate, Active Transport, encoded by ABCC2 or ABCB11 or ABCC3 or ABCC4. PMID 19498215.
- 2 Na+ [extracellular] + ursodeoxycholate [extracellular] → 2 Na+ [cytosol] + ursodeoxycholate [cytosol]. Ursodeoxycholic acid transport via sodium cotransport, encoded by SLC10A1 or SLC10A2. PMID 25210150, 26579438.
- ATP [cytosol] + H2O [cytosol] + Ursodeoxycholic acid 3-sulfate [cytosol] → ADP [cytosol] + H+ [cytosol] + Pi [cytosol] + Ursodeoxycholic acid 3-sulfate [extracellular]. Ursodeoxycholic acid 3-sulfate ABC bile acid transporter, encoded by ABCC2 or ABCC3 or ABCG2 or ABCC4. PMID 19131563, 25210150.
- ATP [cytosol] + H2O [cytosol] + Ursocholic acid; 3alpha,7beta,12alpha-Trihydroxy-5beta-cholan-24-oic acid; 3alpha,7beta,12alpha-Trihydroxy-5beta-cholanic acid; 7beta-Hydroxyisocholic acid; 7-Epicholic acid [cytosol] → ADP [cytosol] + H+ [cytosol] + Pi [cytosol] + Ursocholic acid; 3alpha,7beta,12alpha-Trihydroxy-5beta-cholan-24-oic acid; 3alpha,7beta,12alpha-Trihydroxy-5beta-cholanic acid; 7beta-Hydroxyisocholic acid; 7-Epicholic acid [extracellular]. Ursocholic acid ABC bile acid transporter, encoded by ABCC2 or ABCB11 or ABCC3 or ABCC4. PMID 25210150, 26579438, 23506869.
- 2 Na+ [extracellular] + Ursocholic acid; 3alpha,7beta,12alpha-Trihydroxy-5beta-cholan-24-oic acid; 3alpha,7beta,12alpha-Trihydroxy-5beta-cholanic acid; 7beta-Hydroxyisocholic acid; 7-Epicholic acid [extracellular] → 2 Na+ [cytosol] + Ursocholic acid; 3alpha,7beta,12alpha-Trihydroxy-5beta-cholan-24-oic acid; 3alpha,7beta,12alpha-Trihydroxy-5beta-cholanic acid; 7beta-Hydroxyisocholic acid; 7-Epicholic acid [cytosol]. Ursocholic acid transport via sodium cotransport, encoded by SLC10A1 or SLC10A2. PMID 25210150, 26579438.
- ATP [cytosol] + H2O [cytosol] + Tauroursodeoxycholic acid 3-sulfate [cytosol] → ADP [cytosol] + H+ [cytosol] + Pi [cytosol] + Tauroursodeoxycholic acid 3-sulfate [extracellular]. Tauroursodeoxycholic acid 3-sulfate ABC bile acid transporter, encoded by ABCC2 or ABCC3 or ABCG2 or ABCC4. PMID 19131563, 25210150.
- ATP [cytosol] + H2O [cytosol] + Taurohyocholic acid; N-(3alpha,6alpha,7alpha-Trihydroxy-5beta-cholan-24-oyl)taurine [cytosol] → ADP [cytosol] + H+ [cytosol] + Pi [cytosol] + Taurohyocholic acid; N-(3alpha,6alpha,7alpha-Trihydroxy-5beta-cholan-24-oyl)taurine [extracellular]. taurohyocholic acid ABC bile acid transporter, encoded by ABCC2 or ABCB11 or ABCC3. PMID 25210150, 26579438.
- 2 Na+ [extracellular] + Taurohyocholic acid; N-(3alpha,6alpha,7alpha-Trihydroxy-5beta-cholan-24-oyl)taurine [extracellular] → 2 Na+ [cytosol] + Taurohyocholic acid; N-(3alpha,6alpha,7alpha-Trihydroxy-5beta-cholan-24-oyl)taurine [cytosol]. taurohyocholic acid transport via sodium cotransport, encoded by SLC10A1 or SLC10A2. PMID 25210150, 26579438.
- ATP [cytosol] + H2O [cytosol] + Taurodeoxycholic acid 3-sulfate [cytosol] → ADP [cytosol] + H+ [cytosol] + Pi [cytosol] + Taurodeoxycholic acid 3-sulfate [extracellular]. Taurodeoxycholic acid 3-sulfate ABC bile acid transporter, encoded by ABCC2 or ABCC3 or ABCG2 or ABCC4. PMID 19131563, 25210150.
- ATP [cytosol] + H2O [cytosol] + Taurochenodeoxycholic acid 3-sulfate [cytosol] → ADP [cytosol] + H+ [cytosol] + Pi [cytosol] + Taurochenodeoxycholic acid 3-sulfate [extracellular]. Taurochenodeoxycholic acid 3-sulfate ABC bile acid transporter, encoded by ABCC2 or ABCC3 or ABCG2 or ABCC4. PMID 19131563, 25210150.
- ATP [cytosol] + H2O [cytosol] + Taurocholic acid 3-sulfate [cytosol] → ADP [cytosol] + H+ [cytosol] + Pi [cytosol] + Taurocholic acid 3-sulfate [extracellular]. Taurocholic acid 3-sulfate ABC bile acid transporter, encoded by ABCC2 or ABCC3 or ABCG2 or ABCC4. PMID 19131563, 25210150.
- ATP [cytosol] + H2O [cytosol] + Lithocholic acid 3-sulfate [cytosol] → ADP [cytosol] + H+ [cytosol] + Pi [cytosol] + Lithocholic acid 3-sulfate [extracellular]. Lithocholic acid 3-sulfate ABC bile acid transporter, encoded by ABCC2 or ABCC3 or ABCG2 or ABCC4. PMID 19131563, 25210150.
- ATP [cytosol] + H2O [cytosol] + Isochenodeoxycholic acid; 3beta,7alpha,12alpha-Trihydroxy-5beta-cholanic acid [cytosol] → ADP [cytosol] + H+ [cytosol] + Pi [cytosol] + Isochenodeoxycholic acid; 3beta,7alpha,12alpha-Trihydroxy-5beta-cholanic acid [extracellular]. Isocholic acid ABC bile acid transporter, encoded by ABCC2 or ABCB11 or ABCC3 or ABCC4. PMID 25210150, 26579438, 23506869.
- 2 Na+ [extracellular] + Isochenodeoxycholic acid; 3beta,7alpha,12alpha-Trihydroxy-5beta-cholanic acid [extracellular] → 2 Na+ [cytosol] + Isochenodeoxycholic acid; 3beta,7alpha,12alpha-Trihydroxy-5beta-cholanic acid [cytosol]. Isocholic acid transport via sodium cotransport, encoded by SLC10A1 or SLC10A2. PMID 25210150, 26579438.
- ATP [cytosol] + H2O [cytosol] + Isochenodeoxycholic acid; 3beta,7alpha-Dihydroxy-5beta-cholanic acid [cytosol] → ADP [cytosol] + H+ [cytosol] + Pi [cytosol] + Isochenodeoxycholic acid; 3beta,7alpha-Dihydroxy-5beta-cholanic acid [extracellular]. Isochenodeoxycholic acid ABC bile acid transporter, encoded by ABCC2 or ABCB11 or ABCC3 or ABCC4. PMID 25210150, 26579438, 23506869.
- 2 Na+ [extracellular] + Isochenodeoxycholic acid; 3beta,7alpha-Dihydroxy-5beta-cholanic acid [extracellular] → 2 Na+ [cytosol] + Isochenodeoxycholic acid; 3beta,7alpha-Dihydroxy-5beta-cholanic acid [cytosol]. Isochenodeoxycholic acid transport via sodium cotransport, encoded by SLC10A1 or SLC10A2. PMID 25210150, 26579438.
- ATP [cytosol] + H2O [cytosol] + Hyocholic acid; gamma-Muricholate [cytosol] → ADP [cytosol] + H+ [cytosol] + Pi [cytosol] + Hyocholic acid; gamma-Muricholate [extracellular]. hyocholic acid ABC bile acid transporter, encoded by ABCC2 or ABCB11 or ABCC3. PMID 25210150, 26579438.
- 2 Na+ [extracellular] + Hyocholic acid; gamma-Muricholate [extracellular] → 2 Na+ [cytosol] + Hyocholic acid; gamma-Muricholate [cytosol]. hyocholic acid transport via sodium cotransport, encoded by SLC10A1 or SLC10A2. PMID 25210150, 26579438.
- Hyocholic acid; gamma-Muricholate [cytosol] ⇌ Hyocholic acid; gamma-Muricholate [endoplasmic reticulum]. Bile salt transport (hyocholic acid), no gene assigned. PMID 15975683.
- ATP [cytosol] + H2O [cytosol] + Glycoursodeoxycholic acid 3-sulfate [cytosol] → ADP [cytosol] + H+ [cytosol] + Pi [cytosol] + Glycoursodeoxycholic acid 3-sulfate [extracellular]. Glycoursodeoxycholic acid 3-sulfate ABC bile acid transporter, encoded by ABCC2 or ABCC3 or ABCG2 or ABCC4. PMID 19131563, 25210150.
- ATP [cytosol] + H2O [cytosol] + Glycodeoxycholic acid 3-sulfate [cytosol] → ADP [cytosol] + H+ [cytosol] + Pi [cytosol] + Glycodeoxycholic acid 3-sulfate [extracellular]. Glycodeoxycholic acid 3-sulfate ABC bile acid transporter, encoded by ABCC2 or ABCC3 or ABCG2 or ABCC4. PMID 19131563, 25210150.
- ATP [cytosol] + H2O [cytosol] + Glycochenodeoxycholic acid 3-sulfate [cytosol] → ADP [cytosol] + H+ [cytosol] + Pi [cytosol] + Glycochenodeoxycholic acid 3-sulfate [extracellular]. Glycochenodeoxycholic acid 3-sulfate ABC bile acid transporter, encoded by ABCC2 or ABCC3 or ABCG2 or ABCC4. PMID 19131563, 25210150.
- ATP [cytosol] + H2O [cytosol] + Glycocholic acid 3-sulfate [cytosol] → ADP [cytosol] + H+ [cytosol] + Pi [cytosol] + Glycocholic acid 3-sulfate [extracellular]. Glycocholic acid 3-sulfate ABC bile acid transporter, encoded by ABCC2 or ABCC3 or ABCG2 or ABCC4. PMID 19131563, 25210150.
- ATP [cytosol] + H2O [cytosol] + Deoxycholic acid 3-sulfate [cytosol] → ADP [cytosol] + H+ [cytosol] + Pi [cytosol] + Deoxycholic acid 3-sulfate [extracellular]. Deoxycholic acid 3-sulfate ABC bile acid transporter, encoded by ABCC2 or ABCC3 or ABCG2 or ABCC4. PMID 19131563, 25210150.
- ATP [cytosol] + H2O [cytosol] + Coprostanol [cytosol] → ADP [cytosol] + H+ [cytosol] + Pi [cytosol] + Coprostanol [extracellular]. Coprostanol ABC bile acid transporter, encoded by ABCC2 or ABCB11 or ABCC3 or ABCC4. PMID 25210150, 26579438, 23506869.
- 2 Na+ [extracellular] + Coprostanol [extracellular] → 2 Na+ [cytosol] + Coprostanol [cytosol]. Coprostanol transport via sodium cotransport, encoded by SLC10A1 or SLC10A2. PMID 25210150, 26579438.
- ATP [cytosol] + H2O [cytosol] + sulfochenodeoxycholate [cytosol] → ADP [cytosol] + H+ [cytosol] + Pi [cytosol] + sulfochenodeoxycholate [extracellular]. Transport of Bile Acid, Sulfochenodeoxycholate, Active Transport, encoded by ABCC2 or ABCC3 or ABCG2 or ABCC4. PMID 19498215.
- 2 Na+ [extracellular] + sulfochenodeoxycholate [extracellular] → 2 Na+ [cytosol] + sulfochenodeoxycholate [cytosol]. MAR05439, encoded by SLC10A1 or SLC10A2. PMID 11076396, 11819755, 17404808, 6384004.
- ATP [cytosol] + H2O [cytosol] + Cholic acid 3-sulfate [cytosol] → ADP [cytosol] + H+ [cytosol] + Pi [cytosol] + Cholic acid 3-sulfate [extracellular]. Cholic acid 3-sulfate ABC bile acid transporter, encoded by ABCC2 or ABCC3 or ABCG2 or ABCC4. PMID 19131563, 25210150.
- ATP [cytosol] + H2O [cytosol] + 7-Dehydrocholic acid; 7-Oxodeoxycholic acid; 7oxo-3alpha,12alpha-Dihydroxy-5beta-cholan-24-oic acid [cytosol] → ADP [cytosol] + H+ [cytosol] + Pi [cytosol] + 7-Dehydrocholic acid; 7-Oxodeoxycholic acid; 7oxo-3alpha,12alpha-Dihydroxy-5beta-cholan-24-oic acid [extracellular]. 7-Dehydrocholic acid ABC bile acid transporter, encoded by ABCC2 or ABCB11 or ABCC3 or ABCC4. PMID 25210150, 26579438, 23506869.
- 2 Na+ [extracellular] + 7-Dehydrocholic acid; 7-Oxodeoxycholic acid; 7oxo-3alpha,12alpha-Dihydroxy-5beta-cholan-24-oic acid [extracellular] → 2 Na+ [cytosol] + 7-Dehydrocholic acid; 7-Oxodeoxycholic acid; 7oxo-3alpha,12alpha-Dihydroxy-5beta-cholan-24-oic acid [cytosol]. 7-Dehydrocholic acid transport via sodium cotransport, encoded by SLC10A1 or SLC10A2. PMID 25210150, 26579438.
- ATP [cytosol] + H2O [cytosol] + 7-Dehydrochenodeoxycholic acid; 7oxo-3alpha-hydroxy-5beta-cholan-24-oic acid [cytosol] → ADP [cytosol] + H+ [cytosol] + Pi [cytosol] + 7-Dehydrochenodeoxycholic acid; 7oxo-3alpha-hydroxy-5beta-cholan-24-oic acid [extracellular]. 7-Dehydrochenodeoxycholic acid ABC bile acid transporter, encoded by ABCC2 or ABCB11 or ABCC3 or ABCC4. PMID 25210150, 26579438, 23506869.
- 2 Na+ [extracellular] + 7-Dehydrochenodeoxycholic acid; 7oxo-3alpha-hydroxy-5beta-cholan-24-oic acid [extracellular] → 2 Na+ [cytosol] + 7-Dehydrochenodeoxycholic acid; 7oxo-3alpha-hydroxy-5beta-cholan-24-oic acid [cytosol]. 7-Dehydrochenodeoxycholic acid transport via sodium cotransport, encoded by SLC10A1 or SLC10A2. PMID 25210150, 26579438.
- ATP [cytosol] + H2O [cytosol] + 3-dehydro-Lithocholate [cytosol] → ADP [cytosol] + H+ [cytosol] + Pi [cytosol] + 3-dehydro-Lithocholate [extracellular]. 3-dehydro-lithocholic acid ABC bile acid transporter, encoded by ABCC2 or ABCB11 or ABCC3. PMID 25210150, 26579438.